SGB_010 (petemeng/metagenomics-best-practices): mevalonate pathway I
Organism: an organism or community that the file does not name
25 reactions and 5 genes.

1. Succinyl-CoA:acetyl-CoA C-acyltransferase, EC 2.3.1.16, 2.3.1.9
   CoA + 3-Oxoadipyl-CoA → Acetyl-CoA + Succinyl-CoA  (cytosol)
   Genes: SGB_010__k141_19177_167
   KEGG R00829; MetaNetX MNXR94967

2. Acetyl-CoA:acetyl-CoA C-acetyltransferase, EC 2.3.1.9
   2 Acetyl-CoA ⇌ CoA + Acetoacetyl-CoA  (cytosol)
   Genes: SGB_010__k141_19177_167
   KEGG R00238; MetaNetX MNXR95194

3. acetyl-CoA:acetoacetyl-CoA C-acetyltransferase (thioester-hydrolysing, carboxymethyl-forming), EC 2.3.3.10
   H2O + Acetyl-CoA + Acetoacetyl-CoA → H+ + CoA + HMG-CoA  (cytosol)
   Genes: SGB_010__k141_19177_171
   KEGG R01978; MetaNetX MNXR107257

4. (R)-Mevalonate:NADP+ oxidoreductase (CoA acylating), EC 1.1.1.34
   2 H+ + 2 NADPH + HMG-CoA → 2 NADP + CoA + Mevalonic acid  (cytosol)
   Genes: SGB_010__k141_4887_115
   KEGG R02082; MetaNetX MNXR107304

5. ATP:(R)-mevalonate 5-phosphotransferase, EC 2.7.1.36
   ATP + Mevalonic acid → H+ + ADP + 5-phosphomevalonate  (cytosol)
   Genes: SGB_010__k141_2938_29
   KEGG R02245; MetaNetX MNXR101495

6. acetyl-CoA:propanoyl-CoA 2-C-acetyltransferase, EC 2.3.1.16, 2.3.1.9
   Acetyl-CoA + Propionyl-CoA ⇌ CoA + 2-Methylacetoacetyl-CoA  (cytosol)
   Genes: SGB_010__k141_19177_167
   KEGG R00927; MetaNetX MNXR95195

7. butanoyl-CoA:acetyl-CoA C-butanoyltransferase, EC 2.3.1.9
   Acetyl-CoA + Butyryl-CoA ⇌ CoA + 3-Oxohexanoyl-CoA  (cytosol)
   Genes: SGB_010__k141_19177_167
   KEGG R01177; MetaNetX MNXR95196

8. Octanoyl-CoA:acetyl-CoA C-acyltransferase, EC 2.3.1.16, 2.3.1.9
   Acetyl-CoA + Octanoyl-CoA ⇌ CoA + 3-Oxodecanoyl-CoA  (cytosol)
   Genes: SGB_010__k141_19177_167
   KEGG R03778; MetaNetX MNXR95198

9. myristoyl-CoA:acetylCoA C-myristoyltransferase, EC 2.3.1.16, 2.3.1.9
   Acetyl-CoA + Myristoyl-CoA ⇌ CoA + 3-Oxopalmitoyl-CoA  (cytosol)
   Genes: SGB_010__k141_19177_167
   KEGG R03991; MetaNetX MNXR95203

10. Decanoyl-CoA:acetyl-CoA C-acyltransferase, EC 2.3.1.16, 2.3.1.9
   Acetyl-CoA + Decanoyl-CoA ⇌ CoA + 3-Oxododecanoyl-CoA  (cytosol)
   Genes: SGB_010__k141_19177_167
   KEGG R04742; MetaNetX MNXR95200

11. Hexanoyl-CoA:acetyl-CoA C-acyltransferase, EC 2.3.1.16, 2.3.1.9
   Acetyl-CoA + Hexanoyl-CoA ⇌ CoA + 3-Oxooctanoyl-CoA  (cytosol)
   Genes: SGB_010__k141_19177_167
   KEGG R04747; MetaNetX MNXR109092

12. rxn03796, EC 2.3.1.16, 2.3.1.9
   CoA + Benzoyl acetyl-CoA ⇌ H+ + Acetyl-CoA + Benzoyl-CoA  (cytosol)
   Genes: SGB_010__k141_19177_167
   KEGG R05506; MetaNetX MNXR109642

13. Acyl-CoA:acetyl-CoA C-acyltransferase, EC 2.3.1.16, 2.3.1.9
   Acetyl-CoA + Acyl-CoA ⇌ CoA + 3-Oxoacyl-CoA  (cytosol)
   Genes: SGB_010__k141_19177_167
   KEGG R00391; MetaNetX MNXR100928

14. Lauroyl-CoA:acetyl-CoA C-acyltransferase, EC 2.3.1.16, 2.3.1.9
   Acetyl-CoA + Lauroyl-CoA ⇌ CoA + 3-Oxotetradecanoyl-CoA  (cytosol)
   Genes: SGB_010__k141_19177_167
   KEGG R03858; MetaNetX MNXR95201

15. rxn07681, EC 2.3.1.16, 2.3.1.9
   Acetyl-CoA + OPC6-CoA ⇌ CoA + 3-Oxo-OPC8-CoA  (cytosol)
   Genes: SGB_010__k141_19177_167
   KEGG R07891; MetaNetX MNXR111474

16. rxn07685, EC 2.3.1.16, 2.3.1.9
   Acetyl-CoA + OPC4-CoA ⇌ CoA + 3-Oxo-OPC6-CoA  (cytosol)
   Genes: SGB_010__k141_19177_167
   KEGG R07895; MetaNetX MNXR111478

17. rxn07689, EC 2.3.1.16, 2.3.1.9
   Acetyl-CoA + (+)-7-Isojasmonic acid CoA ⇌ CoA + 3-Oxo-OPC4-CoA  (cytosol)
   Genes: SGB_010__k141_19177_167
   KEGG R07899; MetaNetX MNXR111482

18. rxn07727, EC 2.3.1.16, 2.3.1.9
   Acetyl-CoA + (4Z,7Z,10Z,13Z,16Z,19Z)-Docosahexaenoyl-CoA ⇌ CoA + (6Z,9Z,12Z,15Z,18Z,21Z)-3-Oxotetracosahexa-6,9,12,15,18,21-enoyl-CoA  (cytosol)
   Genes: SGB_010__k141_19177_167
   KEGG R07937; MetaNetX MNXR111520

19. rxn07743, EC 2.3.1.16, 2.3.1.9
   Acetyl-CoA + (4Z,7Z,10Z,13Z,16Z)-Docosapentaenoyl-CoA ⇌ CoA + (6Z,9Z,12Z,15Z,18Z)-3-Oxotetracosapenta-6,9,12,15,18-enoyl-CoA  (cytosol)
   Genes: SGB_010__k141_19177_167
   KEGG R07953; MetaNetX MNXR111536

20. 7-methyl-3-oxo-6-octenoyl-CoA:acetyl-CoA C-acyltransferase, EC 2.3.1.16, 2.3.1.9
   CoA + 7-Methyl-3-oxo-6-octenoyl-CoA ⇌ Acetyl-CoA + 5-Methylhex-4-enoyl-CoA  (cytosol)
   Genes: SGB_010__k141_19177_167
   KEGG R08091; MetaNetX MNXR111670

21. 3-methylcrotonyl-CoA:acetyl-CoA C-acyltransferase, EC 2.3.1.16, 2.3.1.9
   CoA + 5-Methyl-3-oxo-4-hexenoyl-CoA ⇌ H+ + Acetyl-CoA + Dimethylacryloyl-CoA  (cytosol)
   Genes: SGB_010__k141_19177_167
   KEGG R08095; MetaNetX MNXR111674

22. Isopentenyl-diphosphate delta3-delta2-isomerase, EC 5.3.3.2
   Isopentenyldiphosphate ⇌ DMAPP  (cytosol)
   Genes: SGB_010__k141_3973_43
   KEGG R01123; MetaNetX MNXR100796

23. acetyl-CoA C-acyltransferase, putative / 3-ketoacyl-CoA thiolase, putative, EC 2.3.1.16, 2.3.1.9
   CoA + 3alpha,7alpha-Dihydroxy-5beta-24-oxocholestanoyl-CoA → Propionyl-CoA + Chenodeoxyglycocholoyl-CoA  (cytosol)
   Genes: SGB_010__k141_19177_167

24. 3-ketoacyl-CoA thiolase, EC 2.3.1.16, 2.3.1.9
   CoA + 3-Oxostearoyl-CoA → H+ + Acetyl-CoA + Palmitoyl-CoA  (cytosol)
   Genes: SGB_010__k141_19177_167

25. Isopentenyl phosphate isomerase, EC 5.3.3.2
   Isopentenyl phosphate ⇌ DMAP  (cytosol)
   Genes: SGB_010__k141_3973_43

Genes: SGB_010__k141_19177_167, SGB_010__k141_3973_43, SGB_010__k141_19177_171, SGB_010__k141_4887_115, SGB_010__k141_2938_29